# Propanoate metabolism - Acinetobacter sp. 2019-01-05
KEGG pathway aczq00640
Organism: Acinetobacter sp. 2019-01-05 (Prokaryotes > Bacteria > other Gammaproteobacteria > Acinetobacter)
Derived from the reference map by orthology, which does not show that the pathway is active here.
Only part of this genome's gene assignments is listed here.
Class: Metabolism > Carbohydrate metabolism

[Reactions]
  Propenoyl-CoA <=> 3-Hydroxypropionyl-CoA. 3-Hydroxypropionyl-CoA <=> Propenoyl-CoA + H2O (R03045, EC 4.2.1.17). Catalysed by 3-hydroxyacyl-CoA dehydrogenase / enoyl-CoA hydratase / 3-hydroxybutyryl-CoA epimerase / enoyl-CoA isomerase: fadB (SC192_16920).
  3-Oxopropanoate => Acetyl-CoA. 3-Oxopropanoate + CoA + NAD+ <=> Acetyl-CoA + CO2 + NADH + H+ (R00705, EC 1.2.1.18, 1.2.1.27). Catalysed by malonate-semialdehyde dehydrogenase (acetylating) / methylmalonate-semialdehyde dehydrogenase: SC192_17840.
  3-Oxopropanoate => Acetyl-CoA. 3-Oxopropanoate + CoA + NADP+ <=> Acetyl-CoA + CO2 + NADPH + H+ (R00706, EC 1.2.1.18). Catalysed by malonate-semialdehyde dehydrogenase (acetylating) / methylmalonate-semialdehyde dehydrogenase: SC192_17840.
  Oxaloacetate + Propanoyl-CoA <=> 2-Methylcitrate. 2-Methylcitrate + CoA <=> Propanoyl-CoA + Oxaloacetate + H2O (R00931, EC 2.3.3.5). Catalysed by 2-methylcitrate synthase: prpC (SC192_18005).
  2-Methylcitrate => 2-Methyl-trans-aconitate. 2-Methylcitrate <=> 2-Methyl-trans-aconitate + H2O (R11263, EC 4.2.1.117). Catalysed by 2-methylcitrate dehydratase (2-methyl-trans-aconitate forming): acnD (SC192_18000).
  2-Methyl-trans-aconitate <=> (Z)-But-2-ene-1,2,3-tricarboxylate (R11264, EC 5.3.3.-). Catalysed by 2-methylaconitate isomerase: prpF (SC192_03585).
  (2S,3R)-3-Hydroxybutane-1,2,3-tricarboxylate <=> Succinate. (2S,3R)-3-Hydroxybutane-1,2,3-tricarboxylate <=> Pyruvate + Succinate (R00409, EC 4.1.3.30). Catalysed by methylisocitrate lyase: prpB (SC192_18010).
  Propanoyl phosphate <=> Propanoyl-CoA. Propanoyl-CoA + Orthophosphate <=> Propanoyl phosphate + CoA (R00921, EC 2.3.1.8). Catalysed by phosphate acetyltransferase: pta (SC192_15960).
  beta-Alanine <=> 3-Oxopropanoate. beta-Alanine + 2-Oxoglutarate <=> 3-Oxopropanoate + L-Glutamate (R00908, EC 2.6.1.19). Catalysed by 4-aminobutyrate aminotransferase: gabT (SC192_01025).
  Acetyl-CoA => Malonyl-CoA. ATP + Acetyl-CoA + HCO3- <=> ADP + Orthophosphate + Malonyl-CoA (R00742, EC 6.4.1.2). Catalysed by acetyl-CoA carboxylase, biotin carboxylase subunit: accC (SC192_11160); acetyl-CoA carboxylase carboxyl transferase subunit beta: accD (SC192_03035); acetyl-CoA carboxylase biotin carboxyl carrier protein: accB (SC192_11155).
  (S)-Methylmalonate semialdehyde => Propanoyl-CoA. (S)-Methylmalonate semialdehyde + CoA + NAD+ <=> Propanoyl-CoA + CO2 + NADH + H+ (R00935, EC 1.2.1.27). Catalysed by malonate-semialdehyde dehydrogenase (acetylating) / methylmalonate-semialdehyde dehydrogenase: SC192_17840.
  Succinate <=> Succinyl-CoA. ATP + Succinate + CoA <=> ADP + Orthophosphate + Succinyl-CoA (R00405, EC 6.2.1.5). Catalysed by succinyl-CoA synthetase alpha subunit: sucD (SC192_03890); succinyl-CoA synthetase beta subunit: sucC (SC192_03885).

[Modules complete in this genome]
  Methylcitrate cycle (M00982)
